Cardiolipin Biosynthesis CL(8:0/13:0/16:0/i-20:0) (SMP0227619)

Organism: Homo sapiens
Category: Metabolite Pathway / Metabolic

Description:
Cardiolipin (CL) is an important component of the inner mitochondrial membrane where it constitutes about 20% of the total lipid composition. It is essential for the optimal function of numerous enzymes that are involved in mitochondrial energy metabolism (Wikipedia). Cardiolipin biosynthesis occurs mainly in the mitochondria, but there also exists an alternative synthesis route for CDP-diacylglycerol that takes place in the endoplasmic reticulum. This second route may supplement this pathway. All membrane-localized enzymes are coloured dark green in the image. First, dihydroxyacetone phosphate (or glycerone phosphate) from glycolysis is used by the cytosolic enzyme glycerol-3-phosphate dehydrogenase [NAD(+)] to synthesize sn-glycerol 3-phosphate. Second, the mitochondrial outer membrane enzyme glycerol-3-phosphate acyltransferase esterifies an acyl-group to the sn-1 position of sn-glycerol 3-phosphate to form 1-acyl-sn-glycerol 3-phosphate (lysophosphatidic acid or LPA). Third, the enzyme 1-acyl-sn-glycerol-3-phosphate acyltransferase converts LPA into phosphatidic acid (PA or 1,2-diacyl-sn-glycerol 3-phosphate) by esterifying an acyl-group to the sn-2 position of the glycerol backbone. PA is then transferred to the inner mitochondrial membrane to continue cardiolipin synthesis. Fourth, magnesium-dependent phosphatidate cytidylyltransferase catalyzes the conversion of PA into CDP-diacylglycerol. Fifth, CDP-diacylglycerol--glycerol-3-phosphate 3-phosphatidyltransferase synthesizes phosphatidylglycerophosphate (PGP). Sixth, phosphatidylglycerophosphatase and protein-tyrosine phosphatase dephosphorylates PGP to form phosphatidylglycerol (PG). Last, cardiolipin synthase catalyzes the synthesis of cardiolipin by transferring a phosphatidyl group from a second CDP-diacylglycerol to PG. It requires a divalent metal cation cofactor.

Proteins:
Glycerol-3-phosphate dehydrogenase [NAD(+)], cytoplasmic (GPD1, P21695); 1-Acyl-sn-glycerol-3-phosphate acyltransferase epsilon (AGPAT5, Q9NUQ2); Phosphatidate cytidylyltransferase 2 (CDS2, O95674); CDP-diacylglycerol--glycerol-3-phosphate 3-phosphatidyltransferase, mitochondrial (PGS1, Q32NB8); Phosphatidylglycerophosphatase and protein-tyrosine phosphatase 1 (PTPMT1, Q8WUK0); Cardiolipin synthase (CRLS1, Q9UJA2); Glycerol-3-phosphate acyltransferase

Genes in the diagram:
GPAM

Metabolites:
Coenzyme A; Cytidine monophosphate; Cytidine triphosphate; Dihydroxyacetone phosphate; Glycerol 3-phosphate; Hydrogen Ion; LysoPA(8:0/0:0); NAD; NADH; Octanoyl-CoA; PA(8:0/13:0); PG(16:0/16:0); Phosphate; Pyrophosphate; Tridecanoyl-CoA; Water

Reactions among these elements:
1. Dihydroxyacetone phosphate + NADH => Glycerol 3-phosphate + NAD; catalyst: Glycerol-3-phosphate dehydrogenase [NAD(+)], cytoplasmic (GPD1)
2. Octanoyl-CoA + Glycerol 3-phosphate => Coenzyme A + LysoPA(8:0/0:0); catalyst: Glycerol-3-phosphate acyltransferase (GPAM)
3. LysoPA(8:0/0:0) + Tridecanoyl-CoA => Coenzyme A + PA(8:0/13:0); catalyst: 1-Acyl-sn-glycerol-3-phosphate acyltransferase epsilon

References:
PMID 16678169, PMID 21173190, PMID 22409430, PMID 18238778, PMID 24549054, PMID 7772607, PMID 14702039, PMID 17974005